Pathway: Fatty acid degradation - Bacillus velezensis SQR9
KEGG pathway bamy00071
Organism: Bacillus velezensis SQR9 (Prokaryotes > Bacteria > Bacilli > Bacillus)
Projected from a reference pathway through KEGG orthologs, so not all of it need apply to this organism.
Class: Metabolism > Lipid metabolism

[beta-Oxidation (module M00087, partly present)]
Step 1: Palmitoyl-CoA => trans-Hexadec-2-enoyl-CoA. Reaction R01279. No gene is listed for this step.
Step 2: trans-Hexadec-2-enoyl-CoA <=> (S)-3-Hydroxyhexadecanoyl-CoA. (S)-3-Hydroxyhexadecanoyl-CoA <=> trans-Hexadec-2-enoyl-CoA + H2O (R04738, EC 4.2.1.17). Catalysed by enoyl-CoA hydratase: ysiB (V529_28460).
Step 3: (S)-3-Hydroxyhexadecanoyl-CoA <=> 3-Oxopalmitoyl-CoA. (S)-3-Hydroxyhexadecanoyl-CoA + NAD+ <=> 3-Oxopalmitoyl-CoA + NADH + H+ (R04737, EC 1.1.1.35). Catalysed by 3-hydroxyacyl-CoA dehydrogenase: yusL (V529_32530).
Step 4: 3-Oxopalmitoyl-CoA <=> Tetradecanoyl-CoA + Acetyl-CoA. Tetradecanoyl-CoA + Acetyl-CoA <=> CoA + 3-Oxopalmitoyl-CoA (R03991, EC 2.3.1.16). Catalysed by acetyl-CoA acyltransferase: yusK (V529_32520).
Step 5: Tetradecanoyl-CoA => trans-Tetradec-2-enoyl-CoA. Reaction R03990. No gene is listed for this step.
Step 6: trans-Tetradec-2-enoyl-CoA <=> (S)-3-Hydroxytetradecanoyl-CoA. (S)-3-Hydroxytetradecanoyl-CoA <=> trans-Tetradec-2-enoyl-CoA + H2O (R04740, EC 4.2.1.17). Catalysed by enoyl-CoA hydratase: ysiB.
Step 7: (S)-3-Hydroxytetradecanoyl-CoA <=> 3-Oxotetradecanoyl-CoA. (S)-3-Hydroxytetradecanoyl-CoA + NAD+ <=> 3-Oxotetradecanoyl-CoA + NADH (R04739, EC 1.1.1.35). Catalysed by 3-hydroxyacyl-CoA dehydrogenase: yusL.
Step 8: 3-Oxotetradecanoyl-CoA <=> Lauroyl-CoA + Acetyl-CoA. Lauroyl-CoA + Acetyl-CoA <=> CoA + 3-Oxotetradecanoyl-CoA (R03858, EC 2.3.1.16). Catalysed by acetyl-CoA acyltransferase: yusK.
Step 9: Lauroyl-CoA => 2-trans-Dodecenoyl-CoA. Reaction R03857. No gene is listed for this step.
Step 10: 2-trans-Dodecenoyl-CoA <=> (S)-3-Hydroxydodecanoyl-CoA. (S)-3-Hydroxydodecanoyl-CoA <=> 2-trans-Dodecenoyl-CoA + H2O (R04170, EC 4.2.1.17). Catalysed by enoyl-CoA hydratase: ysiB.
Step 11: (S)-3-Hydroxydodecanoyl-CoA <=> 3-Oxododecanoyl-CoA. (S)-3-Hydroxydodecanoyl-CoA + NAD+ <=> 3-Oxododecanoyl-CoA + NADH + H+ (R04741, EC 1.1.1.35). Catalysed by 3-hydroxyacyl-CoA dehydrogenase: yusL.
Step 12: 3-Oxododecanoyl-CoA <=> Decanoyl-CoA + Acetyl-CoA. Decanoyl-CoA + Acetyl-CoA <=> CoA + 3-Oxododecanoyl-CoA (R04742, EC 2.3.1.16). Catalysed by acetyl-CoA acyltransferase: yusK.
Step 13: Decanoyl-CoA => trans-Dec-2-enoyl-CoA. Reaction R04754. No gene is listed for this step.
Step 14: trans-Dec-2-enoyl-CoA <=> (S)-Hydroxydecanoyl-CoA. (S)-Hydroxydecanoyl-CoA <=> trans-Dec-2-enoyl-CoA + H2O (R04744, EC 4.2.1.17). Catalysed by enoyl-CoA hydratase: ysiB.
Step 15: (S)-Hydroxydecanoyl-CoA <=> 3-Oxodecanoyl-CoA. (S)-Hydroxydecanoyl-CoA + NAD+ <=> 3-Oxodecanoyl-CoA + NADH + H+ (R04743, EC 1.1.1.35). Catalysed by 3-hydroxyacyl-CoA dehydrogenase: yusL.
Step 16: 3-Oxodecanoyl-CoA <=> Octanoyl-CoA + Acetyl-CoA. Octanoyl-CoA + Acetyl-CoA <=> CoA + 3-Oxodecanoyl-CoA (R03778, EC 2.3.1.16). Catalysed by acetyl-CoA acyltransferase: yusK.
Step 17: Octanoyl-CoA => trans-Oct-2-enoyl-CoA. Reaction R03777. No gene is listed for this step.
Step 18: trans-Oct-2-enoyl-CoA <=> (S)-3-Hydroxyoctanoyl-CoA. (S)-3-Hydroxyoctanoyl-CoA <=> trans-Oct-2-enoyl-CoA + H2O (R04746, EC 4.2.1.17). Catalysed by enoyl-CoA hydratase: ysiB.
Step 19: (S)-3-Hydroxyoctanoyl-CoA <=> 3-Oxooctanoyl-CoA. (S)-3-Hydroxyoctanoyl-CoA + NAD+ <=> 3-Oxooctanoyl-CoA + NADH + H+ (R04745, EC 1.1.1.35). Catalysed by 3-hydroxyacyl-CoA dehydrogenase: yusL.
Step 20: 3-Oxooctanoyl-CoA <=> Hexanoyl-CoA + Acetyl-CoA. Hexanoyl-CoA + Acetyl-CoA <=> CoA + 3-Oxooctanoyl-CoA (R04747, EC 2.3.1.16). Catalysed by acetyl-CoA acyltransferase: yusK.
Step 21: Hexanoyl-CoA => trans-Hex-2-enoyl-CoA. Reaction R04751. No gene is listed for this step.
Step 22: trans-Hex-2-enoyl-CoA <=> (S)-Hydroxyhexanoyl-CoA. Reaction R04749. No gene is listed for this step.
Step 23: (S)-Hydroxyhexanoyl-CoA <=> 3-Oxohexanoyl-CoA. (S)-Hydroxyhexanoyl-CoA + NAD+ <=> 3-Oxohexanoyl-CoA + NADH + H+ (R04748, EC 1.1.1.35). Catalysed by 3-hydroxyacyl-CoA dehydrogenase: yusL.
Step 24: 3-Oxohexanoyl-CoA <=> Butanoyl-CoA + Acetyl-CoA. Acetyl-CoA + Butanoyl-CoA <=> CoA + 3-Oxohexanoyl-CoA (R01177, EC 2.3.1.16, 2.3.1.9). Catalysed by acetyl-CoA C-acetyltransferase: yhfS (V529_09950), mmgA (V529_25180); acetyl-CoA acyltransferase: yusK.
Step 25: Butanoyl-CoA => Crotonoyl-CoA. Reaction R01175. No gene is listed for this step.
Step 26: Crotonoyl-CoA <=> (S)-3-Hydroxybutanoyl-CoA. (S)-3-Hydroxybutanoyl-CoA <=> Crotonoyl-CoA + H2O (R03026, EC 4.2.1.17). Catalysed by enoyl-CoA hydratase: ysiB.
Step 27: (S)-3-Hydroxybutanoyl-CoA <=> Acetoacetyl-CoA. (S)-3-Hydroxybutanoyl-CoA + NAD+ <=> Acetoacetyl-CoA + NADH + H+ (R01975, EC 1.1.1.35). Catalysed by 3-hydroxyacyl-CoA dehydrogenase: yusL.
Step 28: Acetoacetyl-CoA <=> Acetyl-CoA. 2 Acetyl-CoA <=> CoA + Acetoacetyl-CoA (R00238, EC 2.3.1.16, 2.3.1.9). Catalysed by acetyl-CoA C-acetyltransferase: yhfS, mmgA; acetyl-CoA acyltransferase: yusK.

[Further reactions]
* Hexadecanoic acid <=> Palmitoyl-CoA. ATP + Hexadecanoic acid + CoA <=> AMP + Palmitoyl-CoA + Diphosphate (R01280, EC 6.2.1.3). Catalysed by long-chain-fatty-acid---CoA ligase: yhfL (V529_09890), lcfA (V529_28480).
* Primary alcohol <=> Aldehyde. Primary alcohol + NAD+ <=> Aldehyde + NADH + H+ (R00623, EC 1.1.1.1). Catalysed by S-(hydroxymethyl)glutathione dehydrogenase / alcohol dehydrogenase: V529_03190, adhB (V529_05170); alcohol dehydrogenase, propanol-preferring: adhP (V529_17080).
* Aldehyde <=> Fatty acid. Aldehyde + NAD+ + H2O <=> Fatty acid + NADH + H+ (R00631, EC 1.2.1.3). Catalysed by aldehyde dehydrogenase (NAD+): dhaS (V529_19360), ywdH (V529_29500), aldX (V529_39560).
* Fatty acid => alpha-Hydroxy fatty acid. [Reduced NADPH---hemoprotein reductase] + Fatty acid + Oxygen <=> alpha-Hydroxy fatty acid + [Oxidized NADPH---hemoprotein reductase] + H2O (R04121, EC 1.14.14.1). Catalysed by cytochrome P450 / NADPH-cytochrome P450 reductase: yetO (V529_06850), yrhJ (V529_27090).

[Modules complete in this genome]
* beta-Oxidation, acyl-CoA synthesis (M00086)
